AGORA2 Helicobacter pylori CCHI 33: Galactose metabolism
Organism: Helicobacter pylori CCHI 33
4 reactions and 6 genes.
Reactions are grouped by the subsystem they have in other AGORA2 strains.

- 2-Dehydro-3-deoxy-D-galactonate 6-phosphate ⇌ Glyceraldehyde 3-phosphate + Pyruvate in the cytoplasm. 2-dehydro-3-deoxy-6-phosphogalactonate aldolase (EC 4.1.2.21), encoded by A608_RS07185 or A608_RS09925.
- D-Glucose 1-phosphate + H+ + UTP ⇌ Diphosphate + UDPglucose in the cytoplasm. UTP-Glucose-1-Phosphate Uridylyltransferase (EC 2.7.7.9), encoded by WP_000591518.1 or A608_RS06345.
- UDPglucose ⇌ UDP-D-galactose(2-) in the cytoplasm. UDPglucose 4-Epimerase (EC 5.1.3.2), encoded by A608_RS05205.
- 1,4-Lactone + H2O ⇌ 4-Hydroxyacid + H+ in the cytoplasm. 1,4-Lactone hydroxyacylhydrolase, encoded by WP_000173947.1.

Genes: A608_RS07185, A608_RS09925, WP_000591518.1, A608_RS06345, WP_000173947.1, A608_RS05205